A KEGG organism pathway
Organism: Granulicella sp. 5B5 (Prokaryotes > Bacteria > Acidobacteriota > Granulicella)
Derived from the reference map by orthology, which does not show that the pathway is active here.
Only part of this genome's gene assignments is listed here.

[Genes]
  ligA (GOB94_12315): NAD-dependent DNA ligase LigA [K01972; EC 6.5.1.2]
  dnaE (GOB94_01155): DNA polymerase III subunit alpha [K02337; EC 2.7.7.7]
  GOB94_08955: DNA polymerase III subunit beta [K02338; EC 2.7.7.7]
  holA (GOB94_03205): DNA polymerase III subunit delta [K02340; EC 2.7.7.7]
  ssb (GOB94_04790): single-strand DNA-binding protein [K03111]
  mutS (GOB94_15450): DNA mismatch repair protein MutS [K03555]
  mutL (GOB94_04575): DNA mismatch repair protein MutL [K03572]
  xseB (GOB94_03095): exodeoxyribonuclease VII small subunit [K03602; EC 3.1.11.6]
  GOB94_08385: AAA family ATPase [K03657; EC 5.6.2.4]

This pathway is Mismatch repair - Granulicella sp. 5B5.
KEGG pathway grb03430
Class: Genetic Information Processing > Replication and repair
